One subsystem of halo_keggmodel_50 (Halo-GEM), a genome-scale metabolic model of an organism that the file does not name: 7 reactions and 7 genes.

1. dTTP:alpha-D-glucose-1-phosphate thymidylyltransferase, EC 2.7.7.24
   D-Glucose 1-phosphate + dTTP <=> Diphosphate + dTDP-glucose  (system)
   Genes: TD01GL002518
   Note: Included by getKEGGModelFromOrganism (using HMMs)

2. dTDPglucose 4,6-hydro-lyase, EC 4.2.1.46
   dTDP-glucose <=> H2O + dTDP-4-oxo-6-deoxy-D-glucose  (system)
   Genes: TD01GL002520
   Note: Included by getKEGGModelFromOrganism (using HMMs)

3. dTDP-4-dehydro-6-deoxy-alpha-D-glucose 3,5-epimerase;, EC 5.1.3.13
   dTDP-4-oxo-6-deoxy-D-glucose <=> dTDP-4-dehydro-beta-L-rhamnose  (system)
   Genes: TD01GL002517 or TD01GL003261
   Note: Included by getKEGGModelFromOrganism (using HMMs)

4. dTDP-beta-L-rhamnose:NADP+ 4-oxidoreductase;, EC 1.1.1.133
   NADP+ + dTDP-L-rhamnose <=> NADPH + H+ + dTDP-4-dehydro-beta-L-rhamnose  (system)
   Genes: TD01GL002519
   Note: Included by getKEGGModelFromOrganism (using HMMs)

5. S-adenosyl-L-methionine:dTDP-4-oxo-6-deoxy-D-allose 5-C-methyltransferase, EC 2.1.1.-
   S-Adenosyl-L-methionine + dTDP-4-oxo-6-deoxy-D-allose <=> S-Adenosyl-L-homocysteine + dTDP-4-oxo-5-C-methyl-L-rhamnose  (system)
   Genes: TD01GL003260
   Note: Included by getKEGGModelFromOrganism (using HMMs)

6. dTDP-4-oxo-2,6-dideoxy-D-allose:NADP+ 3-oxidoreductase, EC 1.1.1.-
   NADPH + H+ + dTDP-3,4-dioxo-2,6-dideoxy-D-glucose <=> NADP+ + dTDP-4-oxo-2,6-dideoxy-D-allose  (system)
   Genes: TD01GL000396
   Note: Included by getKEGGModelFromOrganism (using HMMs)

7. dTDP-4-oxo-2-deoxy-beta-L-xylose:NADP+ oxidoreductase, EC 1.1.1.-
   NADPH + H+ + dTDP-4-oxo-2-deoxy-alpha-D-pentos-2-ene <=> NADP+ + dTDP-4-oxo-2-deoxy-beta-L-xylose  (system)
   Genes: TD01GL000396
   Note: Included by getKEGGModelFromOrganism (using HMMs)

Genes: TD01GL002518, TD01GL002519, TD01GL002520, TD01GL002517, TD01GL003261, TD01GL003260, TD01GL000396

Subsystem: Polyketide sugar unit biosynthesis